One subsystem of AGORA2 Pseudomonas aeruginosa MRW44 1, a genome-scale metabolic model of Pseudomonas aeruginosa MRW44 1, version 2.01: 6 reactions and 13 genes.
Reactions are grouped by the subsystem they have in other AGORA2 strains.

- NG,NG-Dimethyl-L-arginine + Water ⇌ L-citrulline + Dimethylamine in the cytoplasm. NG,NG-Dimethyl-L-arginine dimethylamidohydrolase (EC 3.5.3.18), encoded by A542_RS0107825.
- Malonate + proton → Acetate + Carbon dioxide in the cytoplasm. Malonate decarboxylase (EC 4.1.1.89), encoded by unknown gene and A542_RS0127900 and A542_RS0127895 and A542_RS0127905 and A542_RS0127885 and WP_031628460.1 and unknown gene.
- L-Arginyl-Protein + Water + proton ⇌ Ammonium + Protein L-citrulline in the cytoplasm. Protein arginine iminohydrolase, encoded by A542_RS0111100.
- Nicotinamide adenine dinucleotide phosphate + Protein dithiol ⇌ proton + Nicotinamide adenine dinucleotide phosphate - reduced + Protein disulfide in the cytoplasm. NADPH protein-disulfide oxidoreductase, encoded by A542_RS0100265 or A542_RS0117940.
- ATP + Dephospho-CoA + proton ⇌ Adenine + 2-(5-triphosphoribosyl)-3-dephospho-CoA in the cytoplasm. triphosphoribosyl-dephospho-CoA synthase, encoded by WP_003094968.1 or A542_RS0123135 or A542_RS0126965.
- Water + Peptide-L-methionine + Oxidized thioredoxin ⇌ Peptide-L-methionine (R)-S-oxide + Reduced thioredoxin in the cytoplasm. Peptide-methionine thioredoxin-disulfide S-oxidoreductase, encoded by A542_RS0105405.

Genes: A542_RS0107825, A542_RS0127900, A542_RS0127895, A542_RS0127905, A542_RS0127885, WP_031628460.1, A542_RS0111100, A542_RS0100265, A542_RS0117940, WP_003094968.1, A542_RS0123135, A542_RS0126965, A542_RS0105405

Subsystem: Others